1792311.0 (lanl/friendlyNets): Histidine metabolism
Organism: Petroclostridium xylanilyticum
10 reactions and 10 genes.
The model file names no subsystems; reactions are grouped by the subsystem or pathway that their identifiers have in BiGG, VMH, KEGG or MetaCyc, so a group may be only a fragment of its pathway.

- 2-Oxoglutarate + L-histidinol-phosphate <=> imidazole acetol-phosphate + L-Glutamate in the cytosol. 5-Amino-2-oxopentanoate:2-oxoglutarate aminotransferase (EC 2.6.1.9), encoded by WP_242965230.1 and WP_242965230.1.
- ATP + PRPP => Phosphoribosyl-ATP + PPi + H+ in the cytosol. 1-(5-phospho-D-ribosyl)-ATP:diphosphate phospho-alpha-D-ribosyl-transferase (EC 2.4.2.17), encoded by WP_094547538.1 or WP_094547540.1.
- H2O + Phosphoribosyl-ATP => PPi + 2 H+ + Phosphoribosyl-AMP in the cytosol. Phosphoribosyl-ATP pyrophosphohydrolase (EC 3.6.1.31), encoded by WP_242965061.1.
- Phosphoribosyl-AMP + H2O <=> phosphoribosylformiminoaicar-phosphate in the cytosol. 1-(5-phospho-D-ribosyl)-AMP 1,6-hydrolase (EC 3.5.4.19), encoded by WP_242965061.1.
- H+ + phosphoribosylformiminoaicar-phosphate <=> phosphoribulosylformimino-AICAR-phosphate in the cytosol. N-(5'-Phospho-D-ribosylformimino)-5-amino-1- (5''-phospho-D-ribosyl)-4-imidazolecarboxamide ketol-isomerase (EC 5.3.1.16), encoded by WP_094547534.1.
- L-Glutamine + phosphoribulosylformimino-AICAR-phosphate => D-erythro-imidazol-glycerol-phosphate + L-Glutamate + 2 H+ + AICAR in the cytosol. Imidazole-glycerol-3-phosphate synthase (EC 2.4.2.-, 4.1.3.-, 4.3.2.10), encoded by WP_094547532.1 or WP_094547536.1.
- D-erythro-imidazol-glycerol-phosphate => H2O + imidazole acetol-phosphate in the cytosol. D-erythro-1-(Imidazol-4-yl)glycerol 3-phosphate hydro-lyase (EC 4.2.1.19), encoded by WP_094548716.1.
- H2O + L-histidinol-phosphate => L-Histidinol + Phosphate in the cytosol. L-Histidinol-phosphate phosphohydrolase (EC 3.1.3.15), encoded by WP_094548587.1.
- NAD + L-Histidinol <=> L-Histidinal + NADH + H+ in the cytosol. L-Histidinol:NAD+ oxidoreductase (EC 1.1.1.23), encoded by WP_094548718.1.
- H2O + NAD + L-Histidinal => L-Histidine + NADH + 2 H+ in the cytosol. L-Histidinal:NAD+ oxidoreductase (EC 1.1.1.23), encoded by WP_094548718.1.

Genes: WP_242965230.1, WP_094547538.1, WP_094547540.1, WP_094548587.1, WP_094548718.1, WP_242965061.1, WP_094547534.1, WP_094547532.1, WP_094547536.1, WP_094548716.1